One subsystem of AGORA2 Helicobacter pylori Hp P 2, a genome-scale metabolic model of Helicobacter pylori Hp P 2, version 2.01: 99 reactions and 6 genes.
Reactions are grouped by the subsystem they have in other AGORA2 strains.

1. 2-methylpropionyl-ACPmalonyl-[acyl-carrier-protein] C-acyltransferase (decarboxylating), EC 2.3.1.41
   2-methylpropionyl-ACP,isobutyryl-ACP + H+ + Malonyl-[acyl-carrier protein] => 4-methyl-3-oxo-pentanoyl-ACP + acyl carrier protein + CO2  (cytoplasm)
   Genes: AYS64_RS03045 and AYS64_RS01380

2. 4-methyl-3-oxo-pentanoyl-ACPNADP+ oxidoreductase, EC 1.1.1.100
   4-methyl-3-oxo-pentanoyl-ACP + H+ + NADPH <=> 4-methyl-3-hydroxy-pentanoyl-ACP + NADP+  (cytoplasm)
   Genes: AYS64_RS02525 or AYS64_RS03055

3. 3-methylbutanoyl-ACPmalonyl-[acyl-carrier-protein] C-acyltransferase (decarboxylating), EC 2.3.1.41
   3-methylbutanoyl-ACP,isovaleryl-ACP + H+ + Malonyl-[acyl-carrier protein] => 5-methyl-3-oxo-hexanoyl-ACP + acyl carrier protein + CO2  (cytoplasm)
   Genes: AYS64_RS01380 and AYS64_RS03045

4. 5-methyl-3-oxo-hexanoyl-ACPNADP+ oxidoreductase, EC 1.1.1.100
   5-methyl-3-oxo-hexanoyl-ACP + H+ + NADPH <=> 5-methyl-3-hydroxy-hexanoyl-ACP + NADP+  (cytoplasm)
   Genes: AYS64_RS02525 or AYS64_RS03055

5. 5-methyl-3-hydroxy-hexanoyl-ACP hydro-lyase, EC 4.2.1.59
   5-methyl-3-hydroxy-hexanoyl-ACP => 5-methyl-trans-hex-2-enoyl-ACP + H2O  (cytoplasm)

6. 5-methyl-trans-hex-2-enoyl-ACPNAD+ oxidoreductase (A-specific), EC 1.3.1.9
   5-methyl-trans-hex-2-enoyl-ACP + H+ + NADH => 5-methyl-hexanoyl-ACP + NAD+  (cytoplasm)
   Genes: AYS64_RS01345

7. 5-methyl-hexanoyl-ACPmalonyl-[acyl-carrier-protein] C-acyltransferase (decarboxylating), EC 2.3.1.41
   5-methyl-hexanoyl-ACP + H+ + Malonyl-[acyl-carrier protein] => 7-methyl-3-oxo-octanoyl-ACP + acyl carrier protein + CO2  (cytoplasm)
   Genes: AYS64_RS01380 and AYS64_RS03045

8. 7-methyl-3-oxo-octanoyl-ACPNADP+ oxidoreductase, EC 1.1.1.100
   7-methyl-3-oxo-octanoyl-ACP + H+ + NADPH <=> 7-methyl-3-hydroxy-octanoyl-ACP + NADP+  (cytoplasm)
   Genes: AYS64_RS03055 or AYS64_RS02525

9. 7-methyl-3-hydroxy-octanoyl-ACP hydro-lyase, EC 4.2.1.59
   7-methyl-3-hydroxy-octanoyl-ACP => 7-methyl-trans-oct-2-enoyl-ACP + H2O  (cytoplasm)

10. 7-methyl-trans-oct-2-enoyl-ACPNAD+ oxidoreductase (A-specific), EC 1.3.1.9
   7-methyl-trans-oct-2-enoyl-ACP + H+ + NADH => 7-methyl-octanoyl-ACP + NAD+  (cytoplasm)
   Genes: AYS64_RS01345

11. 7-methyl-octanoyl-ACPmalonyl-[acyl-carrier-protein] C-acyltransferase (decarboxylating), EC 2.3.1.41
   7-methyl-octanoyl-ACP + H+ + Malonyl-[acyl-carrier protein] => 9-methyl-3-oxo-decanoyl-ACP + acyl carrier protein + CO2  (cytoplasm)
   Genes: AYS64_RS01380 and AYS64_RS03045

12. 9-methyl-3-oxo-decanoyl-ACPNADP+ oxidoreductase, EC 1.1.1.100
   9-methyl-3-oxo-decanoyl-ACP + H+ + NADPH <=> 9-methyl-3-hydroxy-decanoyl-ACP + NADP+  (cytoplasm)
   Genes: AYS64_RS02525 or AYS64_RS03055

13. 9-methyl-3-hydroxy-decanoyl-ACP hydro-lyase, EC 4.2.1.59
   9-methyl-3-hydroxy-decanoyl-ACP => 9-methyl-trans-dec-2-enoyl-ACP + H2O  (cytoplasm)

14. 9-methyl-trans-dec-2-enoyl-ACPNAD+ oxidoreductase (A-specific), EC 1.3.1.9
   9-methyl-trans-dec-2-enoyl-ACP + H+ + NADH => 9-methyl-decanoyl-ACP + NAD+  (cytoplasm)
   Genes: AYS64_RS01345

15. 9-methyl-decanoyl-ACPmalonyl-[acyl-carrier-protein] C-acyltransferase (decarboxylating), EC 2.3.1.41
   9-methyl-decanoyl-ACP + H+ + Malonyl-[acyl-carrier protein] => 11-methyl-3-oxo-dodecanoyl-ACP + acyl carrier protein + CO2  (cytoplasm)
   Genes: AYS64_RS03045 and AYS64_RS01380

16. 11-methyl-3-oxo-dodecanoyl-ACPNADP+ oxidoreductase, EC 1.1.1.100
   11-methyl-3-oxo-dodecanoyl-ACP + H+ + NADPH <=> 11-methyl-3-hydroxy-dodecanoyl-ACP + NADP+  (cytoplasm)
   Genes: AYS64_RS03055 or AYS64_RS02525

17. 11-methyl-3-hydroxy-dodecanoyl-ACP hydro-lyase, EC 4.2.1.59
   11-methyl-3-hydroxy-dodecanoyl-ACP => 11-methyl-trans-dodec-2-enoyl-ACP + H2O  (cytoplasm)

18. 11-methyl-trans-dodec-2-enoyl-ACPNAD+ oxidoreductase (A-specific), EC 1.3.1.9
   11-methyl-trans-dodec-2-enoyl-ACP + H+ + NADH => 11-methyl-dodecanoyl-ACP + NAD+  (cytoplasm)
   Genes: AYS64_RS01345

19. 11-methyl-dodecanoyl-ACPmalonyl-[acyl-carrier-protein] C-acyltransferase (decarboxylating), EC 2.3.1.41
   11-methyl-dodecanoyl-ACP + H+ + Malonyl-[acyl-carrier protein] => 13-methyl-3-oxo-tetra-decanoyl-ACP + acyl carrier protein + CO2  (cytoplasm)
   Genes: AYS64_RS03045 and AYS64_RS01380

20. 13-methyl-3-oxo-tetra-decanoyl-ACPNADP+ oxidoreductase, EC 1.1.1.100
   13-methyl-3-oxo-tetra-decanoyl-ACP + H+ + NADPH <=> 13-methyl-3-hydroxy-tetra-decanoyl-ACP + NADP+  (cytoplasm)
   Genes: AYS64_RS03055 or AYS64_RS02525

21. 13-methyl-3-hydroxy-tetra-decanoyl-ACP hydro-lyase, EC 4.2.1.59
   13-methyl-3-hydroxy-tetra-decanoyl-ACP => 13-methyl-trans-tetra-dec-2-enoyl-ACP + H2O  (cytoplasm)

22. 13-methyl-trans-tetra-dec-2-enoyl-ACPNAD+ oxidoreductase (A-specific), EC 1.3.1.9
   13-methyl-trans-tetra-dec-2-enoyl-ACP + H+ + NADH => 13-methyl-tetra-decanoyl-ACP + NAD+  (cytoplasm)
   Genes: AYS64_RS01345

23. 13-methyl-tetra-decanoyl-ACPmalonyl-[acyl-carrier-protein] C-acyltransferase (decarboxylating), EC 2.3.1.41
   13-methyl-tetra-decanoyl-ACP + H+ + Malonyl-[acyl-carrier protein] => 15-methyl-3-oxo-hexa-decanoyl-ACP + acyl carrier protein + CO2  (cytoplasm)
   Genes: AYS64_RS03045 and AYS64_RS01380

24. 15-methyl-3-oxo-hexa-decanoyl-ACPNADP+ oxidoreductase, EC 1.1.1.100
   15-methyl-3-oxo-hexa-decanoyl-ACP + H+ + NADPH <=> 15-methyl-3-hydroxy-hexa-decanoyl-ACP + NADP+  (cytoplasm)
   Genes: AYS64_RS03055 or AYS64_RS02525

25. 15-methyl-3-hydroxy-hexa-decanoyl-ACP hydro-lyase, EC 4.2.1.59
   15-methyl-3-hydroxy-hexa-decanoyl-ACP => 15-methyl-trans-hexa-dec-2-enoyl-ACP + H2O  (cytoplasm)

26. 15-methyl-trans-hexa-dec-2-enoyl-ACPNAD+ oxidoreductase (A-specific), EC 1.3.1.9
   15-methyl-trans-hexa-dec-2-enoyl-ACP + H+ + NADH => 15-methyl-hexa-decanoyl-ACP + NAD+  (cytoplasm)
   Genes: AYS64_RS01345

27. 4-methyl-3-oxo-hexanoyl-ACPmalonyl-[acyl-carrier-protein] C-acyltransferase (decarboxylating), EC 2.3.1.41
   2-methylbutanoyl-ACP,2-methylbutyryl-ACP + H+ + Malonyl-[acyl-carrier protein] => 4-methyl-3-oxo-hexanoyl-ACP + acyl carrier protein + CO2  (cytoplasm)
   Genes: AYS64_RS03045 and AYS64_RS01380

28. 4-methyl-3-oxo-hexanoyl-ACPNADP+ oxidoreductase, EC 1.1.1.100
   4-methyl-3-oxo-hexanoyl-ACP + H+ + NADPH <=> 4-methyl-3-hydroxy-hexanoyl-ACP + NADP+  (cytoplasm)
   Genes: AYS64_RS02525 or AYS64_RS03055

29. 4-methyl-3-hydroxy-hexanoyl-ACP hydro-lyase, EC 4.2.1.59
   4-methyl-3-hydroxy-hexanoyl-ACP => 4-methyl-trans-hex-2-enoyl-ACP + H2O  (cytoplasm)

30. 4-methyl-trans-hex-2-enoyl-ACPNAD+ oxidoreductase (A-specific), EC 1.3.1.9
   4-methyl-trans-hex-2-enoyl-ACP + H+ + NADH => 4-methyl-hexanoyl-ACP + NAD+  (cytoplasm)
   Genes: AYS64_RS01345

31. 4-methyl-hexanoyl-ACPmalonyl-[acyl-carrier-protein] C-acyltransferase (decarboxylating), EC 2.3.1.41
   4-methyl-hexanoyl-ACP + H+ + Malonyl-[acyl-carrier protein] => 6-methyl-3-oxo-octanoyl-ACP + acyl carrier protein + CO2  (cytoplasm)
   Genes: AYS64_RS01380 and AYS64_RS03045

32. 6-methyl-3-oxo-octanoyl-ACPNADP+ oxidoreductase, EC 1.1.1.100
   6-methyl-3-oxo-octanoyl-ACP + H+ + NADPH <=> 6-methyl-3-hydroxy-octanoyl-ACP + NADP+  (cytoplasm)
   Genes: AYS64_RS03055 or AYS64_RS02525

33. 6-methyl-3-hydroxy-octanoyl-ACP hydro-lyase, EC 4.2.1.59
   6-methyl-3-hydroxy-octanoyl-ACP => 6-methyl-trans-oct-2-enoyl-ACP + H2O  (cytoplasm)

34. 6-methyl-trans-oct-2-enoyl-ACPNAD+ oxidoreductase (A-specific), EC 1.3.1.9
   6-methyl-trans-oct-2-enoyl-ACP + H+ + NADH => 6-methyl-octanoyl-ACP + NAD+  (cytoplasm)
   Genes: AYS64_RS01345

35. 6-methyl-octanoyl-ACPmalonyl-[acyl-carrier-protein] C-acyltransferase (decarboxylating), EC 2.3.1.41
   6-methyl-octanoyl-ACP + H+ + Malonyl-[acyl-carrier protein] => 8-methyl-3-oxo-decanoyl-ACP + acyl carrier protein + CO2  (cytoplasm)
   Genes: AYS64_RS03045 and AYS64_RS01380

36. 8-methyl-3-oxo-decanoyl-ACPNADP+ oxidoreductase, EC 1.1.1.100
   8-methyl-3-oxo-decanoyl-ACP + H+ + NADPH <=> 8-methyl-3-hydroxy-decanoyl-ACP + NADP+  (cytoplasm)
   Genes: AYS64_RS02525 or AYS64_RS03055

37. 8-methyl-3-hydroxy-decanoyl-ACP hydro-lyase, EC 4.2.1.59
   8-methyl-3-hydroxy-decanoyl-ACP => 8-methyl-trans-dec-2-enoyl-ACP + H2O  (cytoplasm)

38. 8-methyl-trans-dec-2-enoyl-ACPNAD+ oxidoreductase (A-specific), EC 1.3.1.9
   8-methyl-trans-dec-2-enoyl-ACP + H+ + NADH => 8-methyl-decanoyl-ACP + NAD+  (cytoplasm)
   Genes: AYS64_RS01345

39. 8-methyl-decanoyl-ACPmalonyl-[acyl-carrier-protein] C-acyltransferase (decarboxylating), EC 2.3.1.41
   8-methyl-decanoyl-ACP + H+ + Malonyl-[acyl-carrier protein] => 10-methyl-3-oxo-dodecanoyl-ACP + acyl carrier protein + CO2  (cytoplasm)
   Genes: AYS64_RS01380 and AYS64_RS03045

40. 10-methyl-3-oxo-dodecanoyl-ACPNADP+ oxidoreductase, EC 1.1.1.100
   10-methyl-3-oxo-dodecanoyl-ACP + H+ + NADPH <=> 10-methyl-3-hydroxy-dodecanoyl-ACP + NADP+  (cytoplasm)
   Genes: AYS64_RS02525 or AYS64_RS03055

41. 10-methyl-3-hydroxy-dodecanoyl-ACP hydro-lyase, EC 4.2.1.59
   10-methyl-3-hydroxy-dodecanoyl-ACP => 10-methyl-trans-dodec-2-enoyl-ACP + H2O  (cytoplasm)

42. 10-methyl-trans-dodec-2-enoyl-ACPNAD+ oxidoreductase (A-specific), EC 1.3.1.9
   10-methyl-trans-dodec-2-enoyl-ACP + H+ + NADH => 10-methyl-dodecanoyl-ACP + NAD+  (cytoplasm)
   Genes: AYS64_RS01345

43. 10-methyl-dodecanoyl-ACPmalonyl-[acyl-carrier-protein] C-acyltransferase (decarboxylating), EC 2.3.1.41
   10-methyl-dodecanoyl-ACP + H+ + Malonyl-[acyl-carrier protein] => 12-methyl-3-oxo-tetra-decanoyl-ACP + acyl carrier protein + CO2  (cytoplasm)
   Genes: AYS64_RS01380 and AYS64_RS03045

44. 12-methyl-3-oxo-tetra-decanoyl-ACPNADP+ oxidoreductase, EC 1.1.1.100
   12-methyl-3-oxo-tetra-decanoyl-ACP + H+ + NADPH <=> 12-methyl-3-hydroxy-tetra-decanoyl-ACP + NADP+  (cytoplasm)
   Genes: AYS64_RS03055 or AYS64_RS02525

45. 12-methyl-3-hydroxy-tetra-decanoyl-ACP hydro-lyase, EC 4.2.1.59
   12-methyl-3-hydroxy-tetra-decanoyl-ACP => 12-methyl-trans-tetra-dec-2-enoyl-ACP + H2O  (cytoplasm)

46. 12-methyl-trans-tetra-dec-2-enoyl-ACPNAD+ oxidoreductase (A-specific), EC 1.3.1.9
   12-methyl-trans-tetra-dec-2-enoyl-ACP + H+ + NADH => 12-methyl-tetra-decanoyl-ACP + NAD+  (cytoplasm)
   Genes: AYS64_RS01345

47. 12-methyl-tetra-decanoyl-ACPmalonyl-[acyl-carrier-protein] C-acyltransferase (decarboxylating), EC 2.3.1.41
   12-methyl-tetra-decanoyl-ACP + H+ + Malonyl-[acyl-carrier protein] => 14-methyl-3-oxo-hexa-decanoyl-ACP + acyl carrier protein + CO2  (cytoplasm)
   Genes: AYS64_RS01380 and AYS64_RS03045

48. 14-methyl-3-oxo-hexa-decanoyl-ACPNADP+ oxidoreductase, EC 1.1.1.100
   14-methyl-3-oxo-hexa-decanoyl-ACP + H+ + NADPH <=> 14-methyl-3-hydroxy-hexa-decanoyl-ACP + NADP+  (cytoplasm)
   Genes: AYS64_RS03055 or AYS64_RS02525

49. 14-methyl-3-hydroxy-hexa-decanoyl-ACP hydro-lyase, EC 4.2.1.59
   14-methyl-3-hydroxy-hexa-decanoyl-ACP => 14-methyl-trans-hexa-dec-2-enoyl-ACP + H2O  (cytoplasm)

50. 14-methyl-trans-hexa-dec-2-enoyl-ACPNAD+ oxidoreductase (A-specific), EC 1.3.1.9
   14-methyl-trans-hexa-dec-2-enoyl-ACP + H+ + NADH => 14-methyl-hexa-decanoyl-ACP + NAD+  (cytoplasm)
   Genes: AYS64_RS01345

51. 10-methyl-trans-undec-2-enoyl-ACPNAD+ oxidoreductase (A-specific), EC 1.3.1.9
   10-methyl-trans-undec-2-enoyl-ACP + H+ + NADH => 10-methyl-undecanoyl-ACP + NAD+  (cytoplasm)
   Genes: AYS64_RS01345

52. 10-methyl-undecanoyl-ACPmalonyl-[acyl-carrier-protein] C-acyltransferase (decarboxylating), EC 2.3.1.41
   10-methyl-undecanoyl-ACP + H+ + Malonyl-[acyl-carrier protein] => 12-methyl-3-oxo-tridecanoyl-ACP + acyl carrier protein + CO2  (cytoplasm)
   Genes: AYS64_RS03045 and AYS64_RS01380

53. 12-methyl-3-oxo-tridecanoyl-ACPNADP+ oxidoreductase, EC 1.1.1.100
   12-methyl-3-oxo-tridecanoyl-ACP + H+ + NADPH <=> 12-methyl-3-hydroxy-tridecanoyl-ACP + NADP+  (cytoplasm)
   Genes: AYS64_RS03055 or AYS64_RS02525

54. 12-methyl-trans-tridec-2-enoyl-ACPNAD+ oxidoreductase (A-specific), EC 1.3.1.9
   12-methyl-trans-tridec-2-enoyl-ACP + H+ + NADH => 12-methyl-tridecanoyl-ACP + NAD+  (cytoplasm)
   Genes: AYS64_RS01345

55. 12-methyl-tridecanoyl-ACPmalonyl-[acyl-carrier-protein] C-acyltransferase (decarboxylating), EC 2.3.1.41
   12-methyl-tridecanoyl-ACP + H+ + Malonyl-[acyl-carrier protein] => 14-methyl-3-oxo-pentadecanoyl-ACP + acyl carrier protein + CO2  (cytoplasm)
   Genes: AYS64_RS03045 and AYS64_RS01380

56. 14-methyl-3-oxo-pentadecanoyl-ACPNADP+ oxidoreductase, EC 1.1.1.100
   14-methyl-3-oxo-pentadecanoyl-ACP + H+ + NADPH <=> 14-methyl-3-hydroxy-pentadecanoyl-ACP + NADP+  (cytoplasm)
   Genes: AYS64_RS03055 or AYS64_RS02525

57. 14-methyl-trans-pentadec-2-enoyl-ACPNAD+ oxidoreductase (A-specific), EC 1.3.1.9
   14-methyl-trans-pentadec-2-enoyl-ACP + H+ + NADH => 14-methyl-pentadecanoyl-ACP + NAD+  (cytoplasm)
   Genes: AYS64_RS01345

58. enoyl-[acyl-carrier-protein] reductase (NADH) (n-C16:0), EC 1.3.1.9
   H+ + NADH + trans-Hexadec-2-enoyl-[acyl-carrier protein] => NAD+ + Palmitoyl-ACP (n-C16:0ACP)  (cytoplasm)
   Genes: AYS64_RS01345

59. 3-oxoacyl-[acyl-carrier-protein] synthase (n-C18:0), EC 2.3.1.41
   H+ + Malonyl-[acyl-carrier protein] + Palmitoyl-ACP (n-C16:0ACP) => 3-Oxooctadecanoyl-[acyl-carrier protein] + acyl carrier protein + CO2  (cytoplasm)
   Genes: AYS64_RS01380 and AYS64_RS03045

60. 3-oxoacyl-[acyl-carrier-protein] reductase (n-C18:0), EC 1.1.1.100
   3-Oxooctadecanoyl-[acyl-carrier protein] + H+ + NADPH <=> (R)-3-Hydroxyoctadecanoyl-[acyl-carrier protein] + NADP+  (cytoplasm)
   Genes: AYS64_RS03055 or AYS64_RS02525

61. enoyl-[acyl-carrier-protein] reductase (NADH) (n-C18:0), EC 1.3.1.9
   H+ + NADH + trans-octadec-2-enoyl-[acyl-carrier protein] => NAD+ + Octadecanoyl-ACP (n-C18:0ACP)  (cytoplasm)
   Genes: AYS64_RS01345

62. 4-methyl-trans-pent-2-enoyl-ACPNAD+ oxidoreductase (A-specific), EC 1.3.1.9
   4-methyl-trans-pent-2-enoyl-ACP + H+ + NADH => 4-methyl-pentanoyl-ACP + NAD+  (cytoplasm)
   Genes: AYS64_RS01345

63. 4-methyl-pentanoyl-ACPmalonyl-[acyl-carrier-protein] C-acyltransferase (decarboxylating), EC 2.3.1.41
   4-methyl-pentanoyl-ACP + H+ + Malonyl-[acyl-carrier protein] => 6-methyl-3-oxo-heptanoyl-ACP + acyl carrier protein + CO2  (cytoplasm)
   Genes: AYS64_RS01380 and AYS64_RS03045

64. 6-methyl-3-oxo-heptanoyl-ACPNADP+ oxidoreductase, EC 1.1.1.100
   6-methyl-3-oxo-heptanoyl-ACP + H+ + NADPH <=> 6-methyl-3-hydroxy-heptanoyl-ACP + NADP+  (cytoplasm)
   Genes: AYS64_RS03055 or AYS64_RS02525

65. 6-methyl-trans-hept-2-enoyl-ACPNAD+ oxidoreductase (A-specific), EC 1.3.1.9
   6-methyl-trans-hept-2-enoyl-ACP + H+ + NADH => 6-methyl-heptanoyl-ACP + NAD+  (cytoplasm)
   Genes: AYS64_RS01345

66. 6-methyl-heptanoyl-ACPmalonyl-[acyl-carrier-protein] C-acyltransferase (decarboxylating), EC 2.3.1.41
   6-methyl-heptanoyl-ACP + H+ + Malonyl-[acyl-carrier protein] => 8-methyl-3-oxo-nonanoyl-ACP + acyl carrier protein + CO2  (cytoplasm)
   Genes: AYS64_RS03045 and AYS64_RS01380

67. 8-methyl-3-oxo-nonanoyl-ACPNADP+ oxidoreductase, EC 1.1.1.100
   8-methyl-3-oxo-nonanoyl-ACP + H+ + NADPH <=> 8-methyl-3-hydroxy-nonanoyl-ACP + NADP+  (cytoplasm)
   Genes: AYS64_RS02525 or AYS64_RS03055

68. 8-methyl-trans-non-2-enoyl-ACPNAD+ oxidoreductase (A-specific), EC 1.3.1.9
   8-methyl-trans-non-2-enoyl-ACP + H+ + NADH => 8-methyl-nonanoyl-ACP + NAD+  (cytoplasm)
   Genes: AYS64_RS01345

69. 8-methyl-nonanoyl-ACPmalonyl-[acyl-carrier-protein] C-acyltransferase (decarboxylating), EC 2.3.1.41
   8-methyl-nonanoyl-ACP + H+ + Malonyl-[acyl-carrier protein] => 10-methyl-3-oxo-undecanoyl-ACP + acyl carrier protein + CO2  (cytoplasm)
   Genes: AYS64_RS03045 and AYS64_RS01380

70. 10-methyl-3-oxo-undecanoyl-ACPNADP+ oxidoreductase, EC 1.1.1.100
   10-methyl-3-oxo-undecanoyl-ACP + H+ + NADPH <=> 10-methyl-3-hydroxy-undecanoyl-ACP + NADP+  (cytoplasm)
   Genes: AYS64_RS03055 or AYS64_RS02525

71. Fatty-Acid- Coenzyme A Ligase (Tetradecanoate), EC 6.2.1.3
   ATP + CoA + tetradecanoate (n-C14:0) => AMP + Diphosphate + Tetradecanoyl-CoA (n-C14:0CoA)  (cytoplasm)

72. beta-ketoacyl-ACP synthase, EC 2.3.1.41
   Acetyl-ACP + H+ + Malonyl-[acyl-carrier protein] => acyl carrier protein + Acetoacetyl-ACP + CO2  (cytoplasm)
   Genes: AYS64_RS03045 and AYS64_RS01380

73. 3-oxoacyl-[acyl-carrier-protein] reductase (n-C4:0), EC 1.1.1.100
   Acetoacetyl-ACP + H+ + NADPH <=> (3R)-3-Hydroxyacyl-[acyl-carrier protein] + NADP+  (cytoplasm)
   Genes: AYS64_RS03055 or AYS64_RS02525 or WP_001160856.1

74. 3-hydroxyacyl-[acyl-carrier-protein] dehydratase (n-C4:0), EC 4.2.1.59
   (3R)-3-Hydroxyacyl-[acyl-carrier protein] => But-2-enoyl-[acyl-carrier protein] + H2O  (cytoplasm)

75. enoyl-[acyl-carrier-protein] reductase (NADH) (n-C4:0), EC 1.3.1.9
   But-2-enoyl-[acyl-carrier protein] + H+ + NADH => Butyryl-ACP (n-C4:0ACP) + NAD+  (cytoplasm)
   Genes: AYS64_RS01345

76. 3-oxoacyl-[acyl-carrier-protein] synthase (n-C6:0), EC 2.3.1.41
   Butyryl-ACP (n-C4:0ACP) + H+ + Malonyl-[acyl-carrier protein] => 3-Oxohexanoyl-[acyl-carrier protein] + acyl carrier protein + CO2  (cytoplasm)
   Genes: AYS64_RS03045 and AYS64_RS01380

77. 3-oxoacyl-[acyl-carrier-protein] reductase (n-C6:0), EC 1.1.1.100
   3-Oxohexanoyl-[acyl-carrier protein] + H+ + NADPH <=> (R)-3-Hydroxyhexanoyl-[acyl-carrier protein] + NADP+  (cytoplasm)
   Genes: AYS64_RS03055 or AYS64_RS02525 or WP_001160856.1

78. 3-hydroxyacyl-[acyl-carrier-protein] dehydratase (n-C6:0), EC 4.2.1.59
   (R)-3-Hydroxyhexanoyl-[acyl-carrier protein] => H2O + trans-Hex-2-enoyl-[acyl-carrier protein]  (cytoplasm)

79. enoyl-[acyl-carrier-protein] reductase (NADH) (n-C6:0), EC 1.3.1.9
   H+ + NADH + trans-Hex-2-enoyl-[acyl-carrier protein] => Hexanoyl-ACP (n-C6:0ACP) + NAD+  (cytoplasm)
   Genes: AYS64_RS01345

80. 3-oxoacyl-[acyl-carrier-protein] synthase (n-C8:0), EC 2.3.1.41
   H+ + Hexanoyl-ACP (n-C6:0ACP) + Malonyl-[acyl-carrier protein] => 3-Oxooctanoyl-[acyl-carrier protein] + acyl carrier protein + CO2  (cytoplasm)
   Genes: AYS64_RS01380 and AYS64_RS03045

81. 3-oxoacyl-[acyl-carrier-protein] reductase (n-C8:0), EC 1.1.1.100
   3-Oxooctanoyl-[acyl-carrier protein] + H+ + NADPH <=> (R)-3-Hydroxyoctanoyl-[acyl-carrier protein] + NADP+  (cytoplasm)
   Genes: AYS64_RS02525 or AYS64_RS03055 or WP_001160856.1

82. 3-hydroxyacyl-[acyl-carrier-protein] dehydratase (n-C8:0), EC 4.2.1.59
   (R)-3-Hydroxyoctanoyl-[acyl-carrier protein] => H2O + trans-Oct-2-enoyl-[acyl-carrier protein]  (cytoplasm)

83. enoyl-[acyl-carrier-protein] reductase (NADH) (n-C8:0), EC 1.3.1.9
   H+ + NADH + trans-Oct-2-enoyl-[acyl-carrier protein] => NAD+ + Octanoyl-ACP (n-C8:0ACP)  (cytoplasm)
   Genes: AYS64_RS01345

84. 3-oxoacyl-[acyl-carrier-protein] synthase (n-C10:0), EC 2.3.1.41
   H+ + Malonyl-[acyl-carrier protein] + Octanoyl-ACP (n-C8:0ACP) => 3-Oxodecanoyl-[acyl-carrier protein] + acyl carrier protein + CO2  (cytoplasm)
   Genes: AYS64_RS03045 and AYS64_RS01380

85. 3-oxoacyl-[acyl-carrier-protein] reductase (n-C10:0), EC 1.1.1.100
   3-Oxodecanoyl-[acyl-carrier protein] + H+ + NADPH <=> (R)-3-Hydroxydecanoyl-[acyl-carrier protein] + NADP+  (cytoplasm)
   Genes: AYS64_RS03055 or AYS64_RS02525 or WP_001160856.1

86. 3-hydroxyacyl-[acyl-carrier-protein] dehydratase (n-C10:0), EC 4.2.1.59
   (R)-3-Hydroxydecanoyl-[acyl-carrier protein] => H2O + trans-Dec-2-enoyl-[acyl-carrier protein]  (cytoplasm)

87. enoyl-[acyl-carrier-protein] reductase (NADH) (n-C10:0), EC 1.3.1.9
   H+ + NADH + trans-Dec-2-enoyl-[acyl-carrier protein] => Decanoyl-ACP (n-C10:0ACP) + NAD+  (cytoplasm)
   Genes: AYS64_RS01345

88. 3-oxoacyl-[acyl-carrier-protein] synthase (n-C12:0), EC 2.3.1.41
   Decanoyl-ACP (n-C10:0ACP) + H+ + Malonyl-[acyl-carrier protein] => 3-Oxododecanoyl-[acyl-carrier protein] + acyl carrier protein + CO2  (cytoplasm)
   Genes: AYS64_RS03045 and AYS64_RS01380

89. 3-oxoacyl-[acyl-carrier-protein] reductase (n-C12:0), EC 1.1.1.100
   3-Oxododecanoyl-[acyl-carrier protein] + H+ + NADPH <=> (R)-3-Hydroxydodecanoyl-[acyl-carrier protein] + NADP+  (cytoplasm)
   Genes: AYS64_RS02525 or AYS64_RS03055 or WP_001160856.1

90. 3-hydroxyacyl-[acyl-carrier-protein] dehydratase (n-C12:0), EC 4.2.1.59
   (R)-3-Hydroxydodecanoyl-[acyl-carrier protein] => H2O + trans-Dodec-2-enoyl-[acyl-carrier protein]  (cytoplasm)

91. enoyl-[acyl-carrier-protein] reductase (NADH) (n-C12:0), EC 1.3.1.9
   H+ + NADH + trans-Dodec-2-enoyl-[acyl-carrier protein] => Dodecanoyl-ACP (n-C12:0ACP) + NAD+  (cytoplasm)
   Genes: AYS64_RS01345

92. 3-oxoacyl-[acyl-carrier-protein] synthase (n-C14:0), EC 2.3.1.41
   Dodecanoyl-ACP (n-C12:0ACP) + H+ + Malonyl-[acyl-carrier protein] => 3-Oxotetradecanoyl-[acyl-carrier protein] + acyl carrier protein + CO2  (cytoplasm)
   Genes: AYS64_RS01380 and AYS64_RS03045

93. 3-oxoacyl-[acyl-carrier-protein] reductase (n-C14:0), EC 1.1.1.100
   3-Oxotetradecanoyl-[acyl-carrier protein] + H+ + NADPH <=> (R)-3-Hydroxytetradecanoyl-[acyl-carrier protein] + NADP+  (cytoplasm)
   Genes: AYS64_RS02525 or AYS64_RS03055 or WP_001160856.1

94. 3-hydroxyacyl-[acyl-carrier-protein] dehydratase (n-C14:0), EC 4.2.1.59
   (R)-3-Hydroxytetradecanoyl-[acyl-carrier protein] => H2O + trans-Tetradec-2-enoyl-[acyl-carrier protein]  (cytoplasm)

95. enoyl-[acyl-carrier-protein] reductase (NADH) (n-C14:0), EC 1.3.1.9
   H+ + NADH + trans-Tetradec-2-enoyl-[acyl-carrier protein] => Myristoyl-ACP (n-C14:0ACP) + NAD+  (cytoplasm)
   Genes: AYS64_RS01345

96. 3-oxoacyl-[acyl-carrier-protein] synthase (n-C16:0), EC 2.3.1.41
   H+ + Malonyl-[acyl-carrier protein] + Myristoyl-ACP (n-C14:0ACP) => 3-Oxohexadecanoyl-[acyl-carrier protein] + acyl carrier protein + CO2  (cytoplasm)
   Genes: AYS64_RS01380 and AYS64_RS03045

97. 3-oxoacyl-[acyl-carrier-protein] reductase (n-C16:0), EC 1.1.1.100
   3-Oxohexadecanoyl-[acyl-carrier protein] + H+ + NADPH <=> R-3-hydroxypalmitoyl-[acyl-carrier protein] + NADP+  (cytoplasm)
   Genes: AYS64_RS02525 or AYS64_RS03055 or WP_001160856.1

98. Fatty acid biosynthesis (n-C18:0)
   Acetoacetyl-ACP + 23 H+ + 7 Malonyl-[acyl-carrier protein] + 16 NADPH => 7 acyl carrier protein + 7 CO2 + 8 H2O + 16 NADP+ + Octadecanoyl-ACP (n-C18:0ACP)  (cytoplasm)

99. Fatty Acid Synthase Polyunsaturated Fatty Acid Biosynthesis, EC 2.3.1.85
   3-Oxostearoyl-ACP + H+ + NADPH => 3-Hydroxystearoyl-ACP + NADP+  (cytoplasm)
   Genes: WP_001160856.1

Genes: AYS64_RS03055, AYS64_RS02525, WP_001160856.1, AYS64_RS03045, AYS64_RS01380, AYS64_RS01345

Subsystem: Fatty acid synthesis